Cardiolipin Biosynthesis CL(16:0/16:0/14:0/18:1(9Z)) (SMP0672115)

Organism: Escherichia coli O6:H1 (strain CFT073 / ATCC 700928 / UPEC)
Category: Metabolite Pathway / Metabolic
Propagated by homology from SMP0641413

Summary
Phospholipids are membrane components in E. coli. The major phospholipids of E. coli are phosphatidylethanolamine, phosphatidylglycerol, and cardiolipin. All phospholipids contain sn-glycerol-3-phosphate esterified with fatty acids at the sn-1 and sn-2 positions. The reaction starts from a glycerone phosphate (dihydroxyacetone phosphate) produced in glycolysis. The glycerone phosphate is transformed into an sn-glycerol 3-phosphate (glycerol 3 phosphate) by NADPH-driven glycerol-3-phosphate dehydrogenase. sn-Glycerol 3-phosphate is transformed to a 1-acyl-sn-glycerol 3-phosphate (lysophosphatidic acid). This can be achieved by an sn-glycerol-3-phosphate acyltransferase that interacts either with a long-chain acyl-CoA or with an acyl-[acp]. The 1-acyl-sn-glycerol 3-phosphate is transformed into a 1,2-diacyl-sn-glycerol 3-phosphate (phosphatidic acid) through a 1-acylglycerol-3-phosphate O-acyltransferase. This compound is then converted into a CPD-diacylglycerol through a CTP phosphatidate cytididyltransferase. CPD-diacylglycerol can be transformed either into an L-1-phosphatidylserine or an L-1-phosphatidylglycerol-phosphate through a phosphatidylserine synthase or a phosphatidylglycerophosphate synthase, respectively. The L-1-phosphatidylserine transforms into L-1-phosphatidylethanolamine through a phosphatidylserine decarboxylase. On the other hand, L-1-phosphatidylglycerol-phosphate gets transformed into an L-1-phosphatidyl-glycerol through a phosphatidylglycerophosphatase. These 2 products combine to produce a cardiolipin and an ethanolamine. The L-1 phosphatidyl-glycerol can also interact with cardiolipin synthase resulting in a glycerol and a cardiolipin.

References
PMID 8041620, PMID 9278503, PMID 16738553, PMID 10074094, PMID 6251087, PMID 6997313, PMID 1557036, PMID 2995358, PMID 2002065, PMID 9205837, PMID 3042771, PMID 7610040, PMID 2846511, PMID 8940025, PMID 9097039, PMID 2846510, PMID 8905232